# Metabolic pathways - Metallosphaera javensis (part 5 of 5)
KEGG pathway mjn01100
Organism: Metallosphaera javensis (Prokaryotes > Archaea > Thermoproteota > Metallosphaera)
Projected from a reference pathway through KEGG orthologs, so not all of it need apply to this organism.

Further reactions
* Adenylyl sulfate <=> P1,P4-Bis(5'-adenosyl)tetraphosphate. Adenylyl sulfate + ATP <=> Sulfate + P1,P4-Bis(5'-adenosyl)tetraphosphate (R01618, EC 2.7.7.53). Catalysed by ATP adenylyltransferase: MjAS7_0597.
* P1,P4-Bis(5'-adenosyl)tetraphosphate <=> ADP. ADP + ATP <=> Orthophosphate + P1,P4-Bis(5'-adenosyl)tetraphosphate (R00126, EC 2.7.7.53). Catalysed by ATP adenylyltransferase: MjAS7_0597.
* ATP <=> 3',5'-Cyclic AMP. ATP <=> 3',5'-Cyclic AMP + Diphosphate (R00089, EC 4.6.1.1). Catalysed by adenylate cyclase, class 2: MjAS7_0593.
* 3',5'-Cyclic AMP <=> AMP. 3',5'-Cyclic AMP + H2O <=> AMP (R00191, EC 3.1.4.17). Catalysed by 3',5'-cyclic-nucleotide phosphodiesterase: MjAS7_2624.
* dATP <=> dADP. dATP + Pyruvate <=> dADP + Phosphoenolpyruvate (R01138, EC 2.7.1.40). Catalysed by pyruvate kinase: MjAS7_2483.
* dADP <=> dAMP. ATP + dAMP <=> ADP + dADP (R01547, EC 2.7.4.3). Catalysed by adenylate kinase: MjAS7_0705; adenylate kinase: MjAS7_0487.
* Hydrogen sulfide <=> Sulfur. Hydrogen sulfide + NAD+ <=> Sulfur + NADH + H+ (R10419, EC 1.8.1.18). Catalysed by CoA-dependent NAD(P)H sulfur oxidoreductase: MjAS7_0383.
* Hydrogen sulfide <=> Sulfur. Hydrogen sulfide + NADP+ <=> Sulfur + NADPH + H+ (R10438, EC 1.8.1.18). Catalysed by CoA-dependent NAD(P)H sulfur oxidoreductase: MjAS7_0383.
* Cob(I)yrinate a,c diamide <=> Adenosyl cobyrinate a,c diamide. Cob(I)yrinate a,c diamide + ATP <=> Adenosyl cobyrinate a,c diamide + Triphosphate (R05220, EC 2.5.1.17). Catalysed by cob(I)alamin adenosyltransferase: MjAS7_0239, MjAS7_2703.
* 2-Oxobutanoate <=> Propanoyl-CoA. 2 Oxidized ferredoxin + 2-Oxobutanoate + CoA <=> 2 Reduced ferredoxin + Propanoyl-CoA + CO2 + 2 H+ (R01199, EC 1.2.7.1). Catalysed by pyruvate ferredoxin oxidoreductase alpha subunit: MjAS7_0934, MjAS7_1250, MjAS7_2203; pyruvate ferredoxin oxidoreductase beta subunit: MjAS7_0935, MjAS7_1251, MjAS7_2202; pyruvate ferredoxin oxidoreductase delta subunit: MjAS7_0933, MjAS7_1249, MjAS7_2204; pyruvate ferredoxin oxidoreductase gamma subunit: MjAS7_0932, MjAS7_1248.
* D-Fructose 1-phosphate <=> Glycerone phosphate. D-Fructose 1-phosphate <=> Glycerone phosphate + D-Glyceraldehyde (R02568, EC 4.1.2.13). Catalysed by fructose 1,6-bisphosphate aldolase/phosphatase: MjAS7_0553; fructose-bisphosphate aldolase, class I: MjAS7_0847.
* alpha-D-Glucose <=> beta-D-Glucose (R01602, EC 5.1.3.3). Catalysed by aldose 1-epimerase: MjAS7_2551.
* alpha-D-Glucose <=> Dextrin. Dextrin + H2O <=> D-Glucose + Dextrin (R01791, EC 3.2.1.3). Catalysed by glucoamylase: MjAS7_2325.
* Cytidine <=> Uridine. Cytidine + H2O <=> Uridine + Ammonia (R01878, EC 3.5.4.5). Catalysed by cytidine deaminase: MjAS7_0612.
* CDP <=> CMP. ATP + CMP <=> ADP + CDP (R00512, EC 2.7.4.25). Catalysed by CMP/dCMP kinase: MjAS7_0708.
* dCTP <=> dUTP. dCTP + H2O <=> dUTP + Ammonia (R02325, EC 3.5.4.13). Catalysed by dCTP deaminase: MjAS7_0734, MjAS7_2455.
* dUDP <=> dUMP. ATP + dUMP <=> ADP + dUDP (R02098, EC 2.7.4.9). Catalysed by dTMP kinase: MjAS7_0337, MjAS7_1834, MjAS7_1835.
* L-Serine <=> 5,10-Methylenetetrahydromethanopterin. L-Serine + 5,6,7,8-Tetrahydromethanopterin <=> 5,10-Methylenetetrahydromethanopterin + Glycine + H2O (R09099, EC 2.1.2.1). Catalysed by glycine hydroxymethyltransferase: MjAS7_2765.
* Protoporphyrin <=> Magnesium protoporphyrin. ATP + Protoporphyrin + Magnesium cation + H2O <=> ADP + Orthophosphate + Magnesium protoporphyrin + 2 H+ (R03877, EC 6.6.1.1). Catalysed by magnesium chelatase subunit D: MjAS7_0391.
* Heme <=> Heme O. Heme + H2O + trans,trans-Farnesyl diphosphate <=> Heme O + Diphosphate (R07411, EC 2.5.1.141). Catalysed by heme o synthase: MjAS7_0303.
* Hydroxyproline <=> L-1-Pyrroline-3-hydroxy-5-carboxylate. Hydroxyproline + NAD+ <=> L-1-Pyrroline-3-hydroxy-5-carboxylate + NADH + H+ (R03291, EC 1.5.1.2). Catalysed by pyrroline-5-carboxylate reductase: MjAS7_1832.
* Hydroxyproline <=> L-1-Pyrroline-3-hydroxy-5-carboxylate. Hydroxyproline + NADP+ <=> L-1-Pyrroline-3-hydroxy-5-carboxylate + NADPH + H+ (R03293, EC 1.5.1.2). Catalysed by pyrroline-5-carboxylate reductase: MjAS7_1832.
* alpha-D-Ribose 1-phosphate <=> D-Ribose 5-phosphate (R01057, EC 5.4.2.2). Catalysed by phosphomannomutase / phosphoglucomutase: MjAS7_0809.
* UMP <=> Uracil. UMP + Diphosphate <=> Uracil + 5-Phospho-alpha-D-ribose 1-diphosphate (R00966, EC 2.4.2.9). Catalysed by uracil phosphoribosyltransferase: MjAS7_0613.
* Riboflavin <=> FMN. CTP + Riboflavin <=> CDP + FMN (R08574, EC 2.7.1.161). Catalysed by riboflavin kinase, archaea type: MjAS7_2865.
* Thiamin diphosphate <=> Thiamin monophosphate. Thiamin diphosphate + H2O <=> Thiamin monophosphate + Orthophosphate (R00615, EC 3.6.1.15). Catalysed by nucleoside-triphosphatase: MjAS7_1488.
* Thiamin diphosphate <=> Thiamin triphosphate. Thiamin diphosphate + ADP <=> Thiamin triphosphate + AMP (R11319, EC 2.7.4.3). Catalysed by adenylate kinase: MjAS7_0705.
* Inositol 1-phosphate <=> myo-Inositol. Inositol 1-phosphate + H2O <=> myo-Inositol + Orthophosphate (R01185, EC 3.1.3.25). Catalysed by myo-inositol-1(or 4)-monophosphatase: MjAS7_1395.
* myo-Inositol <=> 2,4,6/3,5-Pentahydroxycyclohexanone. myo-Inositol + NAD+ <=> 2,4,6/3,5-Pentahydroxycyclohexanone + NADH + H+ (R01183, EC 1.1.1.18). Catalysed by myo-inositol 2-dehydrogenase / D-chiro-inositol 1-dehydrogenase: MjAS7_2194, MjAS7_2197.
* 2,4,6/3,5-Pentahydroxycyclohexanone <=> 3D-3,5/4-Trihydroxycyclohexane-1,2-dione. 2,4,6/3,5-Pentahydroxycyclohexanone <=> 3D-3,5/4-Trihydroxycyclohexane-1,2-dione + H2O (R02782, EC 4.2.1.44). Catalysed by inosose dehydratase: MjAS7_2186.
* Links Menaquinol and Menaquinone. 2 Menaquinol + Oxygen + n H+ <=> 2 Menaquinone + 2 H2O + n H+ (R09492, EC 7.1.1.5). Catalysed by cytochrome aa3-600 menaquinol oxidase subunit II: MjAS7_0983.
* Menaquinone <=> Menaquinol. Menaquinone + H+ + NADH <=> Menaquinol + NAD+ (R02964, EC 1.6.5.2). Catalysed by NAD(P)H dehydrogenase (quinone): MjAS7_1128.
* 2-Polyprenyl-6-methoxy-1,4-benzoquinone <=> 2-Polyprenyl-3-methyl-6-methoxy-1,4-benzoquinone. 2-Polyprenyl-6-methoxy-1,4-benzoquinone + S-Adenosyl-L-methionine <=> 2-Polyprenyl-3-methyl-6-methoxy-1,4-benzoquinone + S-Adenosyl-L-homocysteine (R08774). Catalysed by demethylmenaquinone methyltransferase / 2-methoxy-6-polyprenyl-1,4-benzoquinol methylase: MjAS7_2263.
* Sucrose <=> D-Glucose + D-Fructose. Sucrose + H2O <=> D-Fructose + D-Glucose (R00801, EC 3.2.1.20). Catalysed by alpha-glucosidase: MjAS7_1742.
* D-Glucose + ADP-glucose <=> alpha,alpha-Trehalose. ADP-glucose + D-Glucose <=> alpha,alpha-Trehalose + ADP (R08946, EC 2.4.1.245). Catalysed by trehalose synthase: MjAS7_0726.
* UDP-glucose <=> alpha,alpha-Trehalose. UDP-glucose + D-Glucose <=> alpha,alpha-Trehalose + UDP (R11306, EC 2.4.1.245). Catalysed by trehalose synthase: MjAS7_0726.
* O-Succinyl-L-homoserine <=> 2-Oxobutanoate. O-Succinyl-L-homoserine + H2O <=> 2-Oxobutanoate + Succinate + Ammonia (R00999, EC 2.5.1.48). Catalysed by cystathionine gamma-synthase: MjAS7_1439.
* O-Succinyl-L-homoserine <=> L-Homocysteine. O-Succinyl-L-homoserine + Hydrogen sulfide <=> L-Homocysteine + Succinate (R01288, EC 2.5.1.48). Catalysed by cystathionine gamma-synthase: MjAS7_1439.
* Adenosyl cobyrinate hexaamide <=> Adenosyl cobinamide. Adenosyl cobyrinate hexaamide + (R)-1-Aminopropan-2-ol <=> Adenosyl cobinamide + H2O (R05226, EC 3.5.1.90). Catalysed by adenosylcobinamide hydrolase: MjAS7_2093.
* Phenylacetyl-CoA <=> Phenylacetic acid. Phenylacetyl-CoA + H2O <=> Phenylacetic acid + CoA (R09840, EC 3.1.2.-). Catalysed by acyl-CoA thioesterase: MjAS7_0893.
* 3-Oxoadipate <=> 2-Maleylacetate. 3-Oxoadipate + NAD+ <=> 2-Maleylacetate + NADH + H+ (R02988, EC 1.3.1.32). Catalysed by maleylacetate reductase: MjAS7_2129.
* 3-Oxoadipate <=> 2-Maleylacetate. 3-Oxoadipate + NADP+ <=> 2-Maleylacetate + NADPH + H+ (R02989, EC 1.3.1.32). Catalysed by maleylacetate reductase: MjAS7_2129.
* Nicotinate D-ribonucleotide <=> Nicotinate. Nicotinate D-ribonucleotide + Diphosphate + ADP + Orthophosphate <=> Nicotinate + 5-Phospho-alpha-D-ribose 1-diphosphate + ATP + H2O + H+ (R01724, EC 6.3.4.21). Catalysed by nicotinate phosphoribosyltransferase: MjAS7_2734.
* NAD+ <=> NADP+. ATP + NAD+ <=> ADP + NADP+ (R00104, EC 2.7.1.23). Catalysed by NAD+ kinase: MjAS7_1510, MjAS7_2314.
* NAD+ <=> Nicotinamide. NAD+ + Histone N6-acetyl-L-lysine + H2O <=> Nicotinamide + Histone-L-lysine + O-Acetyl-ADP-ribose + H+ (R10633, EC 2.3.1.286). Catalysed by NAD-dependent protein deacetylase/lipoamidase: MjAS7_2071.
* NAD+ <=> Nicotinamide. NAD+ + Protein N6-acetyl-L-lysine + H2O <=> Nicotinamide + Protein lysine + O-Acetyl-ADP-ribose + H+ (R10634, EC 2.3.1.286). Catalysed by NAD-dependent protein deacetylase/lipoamidase: MjAS7_2071.
* dGDP <=> dGTP. dGTP + Pyruvate <=> dGDP + Phosphoenolpyruvate (R01858, EC 2.7.1.40). Catalysed by pyruvate kinase: MjAS7_2483.
* dCDP <=> dCMP. ATP + dCMP <=> ADP + dCDP (R01665, EC 2.7.4.25). Catalysed by CMP/dCMP kinase: MjAS7_0708.
* Formate <=> CO2. Formate + NAD+ <=> H+ + CO2 + NADH (R00519, EC 1.17.1.9). Catalysed by formate dehydrogenase major subunit: MjAS7_2387, MjAS7_2550.
* L-Citrulline <=> L-Arginine. L-Arginine + H2O <=> L-Citrulline + Ammonia (R00552, EC 3.5.3.6). Catalysed by arginine deiminase: MjAS7_1698.
* Indole <=> L-Tryptophan. L-Serine + Indole <=> L-Tryptophan + H2O (R00674, EC 4.2.1.20). Catalysed by tryptophan synthase alpha chain: MjAS7_2815; tryptophan synthase beta chain: MjAS7_2816.
* D-Glucono-1,5-lactone <=> D-Glucose. D-Glucose + NADP+ <=> D-Glucono-1,5-lactone + NADPH + H+ (R07147, EC 1.1.1.359). Catalysed by aldose 1-dehydrogenase [NAD(P)+]: MjAS7_2196, MjAS7_2216, MjAS7_2369.
* Thiamine <=> 5-(2-Hydroxyethyl)-4-methylthiazole + 4-Amino-5-hydroxymethyl-2-methylpyrimidine. Thiamine + H2O <=> 4-Amino-5-hydroxymethyl-2-methylpyrimidine + 5-(2-Hydroxyethyl)-4-methylthiazole + H+ (R02133, EC 3.5.99.2). Catalysed by thiaminase (transcriptional activator TenA): MjAS7_2411.
* 4-Amino-5-aminomethyl-2-methylpyrimidine <=> 4-Amino-5-hydroxymethyl-2-methylpyrimidine. 4-Amino-5-aminomethyl-2-methylpyrimidine + H2O <=> 4-Amino-5-hydroxymethyl-2-methylpyrimidine + Ammonia (R09993, EC 3.5.99.2). Catalysed by thiaminase (transcriptional activator TenA): MjAS7_2411.
* 3-Oxopimeloyl-CoA <=> Glutaryl-CoA. 3-Oxopimeloyl-CoA + CoA <=> Glutaryl-CoA + Acetyl-CoA (R05586, EC 2.3.1.16). Catalysed by acetyl-CoA acyltransferase: MjAS7_2344.
* Biotin <=> Biotinyl-5'-AMP. ATP + Biotin <=> Diphosphate + Biotinyl-5'-AMP (R01074, EC 6.3.4.15). Catalysed by BirA family transcriptional regulator, biotin operon repressor / biotin---[acetyl-CoA-carboxylase] ligase: MjAS7_0311.
* Biotinyl-5'-AMP <=> Holo-[carboxylase]. Biotinyl-5'-AMP + Apo-[carboxylase] <=> AMP + Holo-[carboxylase] (R05145, EC 6.3.4.15). Catalysed by BirA family transcriptional regulator, biotin operon repressor / biotin---[acetyl-CoA-carboxylase] ligase: MjAS7_0311.
* Urea <=> HCO3-. Urea + 2 H2O <=> HCO3- + 2 Ammonia (R13420, EC 3.5.1.5). Catalysed by urease subunit alpha: MjAS7_1708; urease subunit gamma/beta: MjAS7_1709.
* Starch <=> alpha-D-Glucose. Starch + H2O <=> D-Glucose + Starch (R01790, EC 3.2.1.3). Catalysed by glucoamylase: MjAS7_2325.
* Starch <=> Dextrin. Starch <=> Dextrin + Maltose (R02112, EC 3.2.1.1). Catalysed by alpha-amylase: MjAS7_2489.
* Maltodextrin <=> Maltose. Maltodextrin + H2O <=> Maltose (R11262, EC 3.2.1.1). Catalysed by alpha-amylase: MjAS7_2489.
* Maltose <=> D-Glucose. Maltose + H2O <=> 2 D-Glucose (R00028, EC 3.2.1.20). Catalysed by alpha-glucosidase: MjAS7_1742.
* 4a-Hydroxytetrahydrobiopterin <=> Dihydrobiopterin. 4a-Hydroxytetrahydrobiopterin <=> Dihydrobiopterin + H2O (R04734, EC 4.2.1.96). Catalysed by 4a-hydroxytetrahydrobiopterin dehydratase: MjAS7_1466.
* Reduced FMN <=> Dimethylbenzimidazole. Reduced FMN + Oxygen <=> Dimethylbenzimidazole + D-Erythrose 4-phosphate + H2O (R09083, EC 1.13.11.79). Catalysed by 5,6-dimethylbenzimidazole synthase: MjAS7_2245.
* Reduced FMN <=> Prenylated FMNH2. Dimethylallyl phosphate + Reduced FMN <=> Prenylated FMNH2 + Orthophosphate (R11225, EC 2.5.1.129). Catalysed by flavin prenyltransferase: MjAS7_0512.
* Molybdoenzyme molybdenum cofactor <=> Cytidylyl molybdenum cofactor. Molybdoenzyme molybdenum cofactor + CTP <=> Cytidylyl molybdenum cofactor + Diphosphate (R11582, EC 2.7.7.76). Catalysed by molybdenum cofactor cytidylyltransferase: MjAS7_1373.
* Propanoate <=> Propanoyl-CoA. ATP + Propanoate + CoA <=> ADP + Orthophosphate + Propanoyl-CoA (R00920, EC 6.2.1.13). Catalysed by acetate---CoA ligase (ADP-forming): MjAS7_2465.
* Propanoate <=> Propanoyl-CoA. ATP + Propanoate + CoA <=> AMP + Diphosphate + Propanoyl-CoA (R00925, EC 6.2.1.1). Catalysed by acetyl-CoA synthetase: MjAS7_0887, MjAS7_2346, MjAS7_2413.
* myo-Inositol 4-phosphate <=> myo-Inositol. myo-Inositol 4-phosphate + H2O <=> myo-Inositol + Orthophosphate (R01186, EC 3.1.3.25). Catalysed by myo-inositol-1(or 4)-monophosphatase: MjAS7_1395.
* 3,4-Dihydroxymandelaldehyde <=> 3,4-Dihydroxyphenylethyleneglycol. 3,4-Dihydroxyphenylethyleneglycol + NAD+ <=> 3,4-Dihydroxymandelaldehyde + NADH + H+ (R04880, EC 1.1.1.1). Catalysed by alcohol dehydrogenase, propanol-preferring: MjAS7_2283.
* Creatinine <=> Creatine. Creatinine + H2O <=> Creatine (R01884, EC 3.5.2.10). Catalysed by creatinine amidohydrolase: MjAS7_2150.
* N-Methylhydantoin <=> N-Carbamoylsarcosine. ATP + N-Methylhydantoin + 2 H2O <=> ADP + Orthophosphate + N-Carbamoylsarcosine (R03187, EC 3.5.2.14). Catalysed by N-methylhydantoinase A: MjAS7_2053; N-methylhydantoinase B: MjAS7_2052.
* L-Glutamate 5-semialdehyde <=> L-Glutamate. L-Glutamate 5-semialdehyde + NAD+ + H2O <=> L-Glutamate + NADH + H+ (R00245, EC 1.2.1.88). Catalysed by 1-pyrroline-5-carboxylate dehydrogenase: MjAS7_1039.
* sn-Glycerol 3-phosphate <=> Glycerone phosphate. sn-Glycerol 3-phosphate + FAD <=> Glycerone phosphate + FADH2 (R00848, EC 1.1.5.3). Catalysed by glycerol-3-phosphate dehydrogenase subunit C: MjAS7_0919.
* [Glycine cleavage system H]-N6-octanoyl-L-lysine <=> Dihydrolipoylprotein (R12691). Catalysed by lipoyl synthase: MjAS7_2604, MjAS7_2657; lipoyl synthase: MjAS7_2605, MjAS7_2656.
* D-Glucose 6-phosphate <=> D-Fructose 6-phosphate (R00771, EC 5.3.1.9). Catalysed by glucose/mannose-6-phosphate isomerase: MjAS7_0037, MjAS7_0381.
* D-Glucose 6-phosphate <=> 1D-myo-Inositol 3-phosphate (R07324, EC 5.5.1.4). Catalysed by myo-inositol-1-phosphate synthase: MjAS7_0202, MjAS7_2818.
* Glutathione <=> Cys-Gly. Glutathione + H2O <=> Cys-Gly + L-Glutamate (R00494, EC 3.4.19.13). Catalysed by gamma-glutamyltranspeptidase / glutathione hydrolase: MjAS7_0857.
* Cys-Gly <=> Glycine + L-Cysteine. Cys-Gly + H2O <=> L-Cysteine + Glycine (R00899, EC 3.4.11.2). Catalysed by aminopeptidase N: MjAS7_0925.
* Glutathione <=> (5-L-Glutamyl)-L-amino acid. Glutathione + L-Amino acid <=> Cys-Gly + (5-L-Glutamyl)-L-amino acid (R01262, EC 2.3.2.2). Catalysed by gamma-glutamyltranspeptidase / glutathione hydrolase: MjAS7_0857.
* R-S-Glutathione <=> R-S-Cysteinylglycine. R-S-Glutathione + H2O <=> R-S-Cysteinylglycine + L-Glutamate (R03916, EC 2.3.2.2). Catalysed by gamma-glutamyltranspeptidase / glutathione hydrolase: MjAS7_0857.
* R-S-Cysteinylglycine <=> S-Substituted L-cysteine. R-S-Cysteinylglycine + H2O <=> S-Substituted L-cysteine + Glycine (R04951, EC 3.4.11.2). Catalysed by aminopeptidase N: MjAS7_0925.
* L-Fuculose 1-phosphate <=> Glycerone phosphate. L-Fuculose 1-phosphate <=> Glycerone phosphate + (S)-Lactaldehyde (R02262, EC 4.1.2.17). Catalysed by L-fuculose-phosphate aldolase: MjAS7_1765.
* L-Asparagine <=> L-Aspartate. L-Asparagine + H2O <=> L-Aspartate + Ammonia (R00485, EC 3.5.1.1). Catalysed by L-asparaginase / beta-aspartyl-peptidase: MjAS7_1451.
* ITP <=> IDP. ITP + H2O <=> IDP + Orthophosphate (R00719, EC 3.6.1.73). Catalysed by inosine/xanthosine triphosphatase: MjAS7_1550.
* ITP <=> IMP. ITP + H2O <=> IMP + Diphosphate (R00720, EC 3.6.1.66). Catalysed by XTP/dITP diphosphohydrolase: MjAS7_0518.
* ITP <=> IDP. ATP + IDP <=> ADP + ITP (R00722, EC 2.7.4.6). Catalysed by nucleoside-diphosphate kinase: MjAS7_0616.
* Ethanol <=> Acetaldehyde. Ethanol + NAD+ <=> Acetaldehyde + NADH + H+ (R00754, EC 1.1.1.1). Catalysed by alcohol dehydrogenase, propanol-preferring: MjAS7_2283.
* D-Sorbitol <=> D-Fructose. D-Sorbitol + NAD+ <=> D-Fructose + NADH + H+ (R00875, EC 1.1.1.14). Catalysed by L-iditol 2-dehydrogenase: MjAS7_0782.
* D-Ribose <=> D-Ribose 5-phosphate. ATP + D-Ribose <=> ADP + D-Ribose 5-phosphate (R01051, EC 2.7.1.15). Catalysed by ribokinase: MjAS7_0771, MjAS7_1357.
* ADP-ribose <=> D-Ribose 5-phosphate. ADP-ribose + H2O <=> AMP + D-Ribose 5-phosphate (R01054, EC 3.6.1.13, 3.6.1.-). Catalysed by ADP-ribose diphosphatase: MjAS7_1491.
* 2-Dehydro-3-deoxy-D-xylonate <=> D-Arabinonate. D-Arabinonate <=> 2-Dehydro-3-deoxy-D-xylonate + H2O (R03032, EC 4.2.1.5). Catalysed by D-arabinonate dehydratase: MjAS7_2223.
* Cob(I)alamin <=> Cobamide coenzyme. ATP + Cob(I)alamin <=> Triphosphate + Cobamide coenzyme (R01492, EC 2.5.1.17). Catalysed by cob(I)alamin adenosyltransferase: MjAS7_0239, MjAS7_2703.
* O-Acetyl-L-homoserine <=> L-Homocysteine. O-Acetyl-L-homoserine + Thiosulfate + Thioredoxin + H+ <=> L-Homocysteine + Sulfite + Thioredoxin disulfide + Acetate (R02026). Catalysed by cystathionine gamma-synthase: MjAS7_1439.
* Nicotinamide D-ribonucleotide <=> NAD+. ATP + Nicotinamide D-ribonucleotide <=> Diphosphate + NAD+ (R00137, EC 2.7.7.1). Catalysed by nicotinamide-nucleotide adenylyltransferase: MjAS7_0591.
* Deoxycytidine <=> Deoxyuridine. Deoxycytidine + H2O <=> Deoxyuridine + Ammonia (R02485, EC 3.5.4.5). Catalysed by cytidine deaminase: MjAS7_0612.
* beta-D-Fructose 6-phosphate <=> alpha-D-Glucose 6-phosphate. alpha-D-Glucose 6-phosphate <=> beta-D-Fructose 6-phosphate (R02740, EC 5.3.1.9). Catalysed by glucose/mannose-6-phosphate isomerase: MjAS7_0037, MjAS7_0381.
* 2-Deoxy-D-ribose 5-phosphate <=> Deoxyribose. 2-Deoxy-D-ribose 5-phosphate + ADP <=> Deoxyribose + ATP (R02750, EC 2.7.1.15). Catalysed by ribokinase: MjAS7_0771, MjAS7_1357.
* 3-Oxoacyl-[acyl-carrier protein] <=> (3R)-3-Hydroxyacyl-[acyl-carrier protein]. (3R)-3-Hydroxyacyl-[acyl-carrier protein] + NADP+ <=> 3-Oxoacyl-[acyl-carrier protein] + NADPH + H+ (R02767, EC 1.1.1.100). Catalysed by 3-oxoacyl-[acyl-carrier protein] reductase: MjAS7_0374, MjAS7_1013, MjAS7_1876, MjAS7_2158, MjAS7_2231, MjAS7_2890.
* XTP <=> Xanthosine 5'-phosphate. XTP + H2O <=> Xanthosine 5'-phosphate + Diphosphate (R02720, EC 3.6.1.66). Catalysed by XTP/dITP diphosphohydrolase: MjAS7_0518.
* Vinylacetyl-CoA <=> Crotonoyl-CoA (R03031, EC 5.3.3.3). Catalysed by 4-hydroxybutyryl-CoA dehydratase / vinylacetyl-CoA-Delta-isomerase: MjAS7_2228, MjAS7_2390.
* O-Acetyl-L-homoserine <=> L-Cystathionine. O-Acetyl-L-homoserine + L-Cysteine <=> L-Cystathionine + Acetate (R03217, EC 2.5.1.48). Catalysed by cystathionine gamma-synthase: MjAS7_1439.
* 3-Hydroxyphenylacetate <=> 3,4-Dihydroxyphenylacetate. 3-Hydroxyphenylacetate + Oxygen + NADH + H+ <=> 3,4-Dihydroxyphenylacetate + NAD+ + H2O (R03299, EC 1.14.14.9). Catalysed by 4-hydroxyphenylacetate 3-monooxygenase: MjAS7_1859, MjAS7_2927.
* Carbamate <=> Carbamoyl phosphate. ATP + Carbamate <=> ADP + Carbamoyl phosphate (R01395, EC 6.3.5.5). Catalysed by carbamoyl-phosphate synthase large subunit: MjAS7_0290; carbamoyl-phosphate synthase small subunit: MjAS7_0289.
* L-Selenocysteine <=> L-Alanine + Hydrogen selenide. L-Selenocysteine + Reduced acceptor <=> Hydrogen selenide + L-Alanine + Acceptor (R03599, EC 4.4.1.16). Catalysed by cysteine desulfurase / selenocysteine lyase: MjAS7_1507.
* Phylloquinone <=> Phylloquinol. Phylloquinone + NADH + H+ <=> Phylloquinol + NAD+ (R03816, EC 1.6.5.2). Catalysed by NAD(P)H dehydrogenase (quinone): MjAS7_1128.
* Glutaminyl-tRNA <=> L-Glutamyl-tRNA(Gln). Glutaminyl-tRNA + L-Glutamate + Orthophosphate + ADP <=> L-Glutamyl-tRNA(Gln) + L-Glutamine + ATP + H2O (R03905, EC 6.3.5.7). Catalysed by aspartyl-tRNA(Asn)/glutamyl-tRNA(Gln) amidotransferase subunit A: MjAS7_1527, MjAS7_2867; aspartyl-tRNA(Asn)/glutamyl-tRNA(Gln) amidotransferase subunit B: MjAS7_0611; aspartyl-tRNA(Asn)/glutamyl-tRNA(Gln) amidotransferase subunit C: MjAS7_2868; glutamyl-tRNA(Gln) amidotransferase subunit E: MjAS7_2846; glutamyl-tRNA(Gln) amidotransferase subunit D: MjAS7_2847.
* 2-Hydroxyglutarate <=> 2-Hydroxyglutaryl-CoA. Acetyl-CoA + 2-Hydroxyglutarate <=> Acetate + 2-Hydroxyglutaryl-CoA (R04000, EC 2.8.3.12). Catalysed by glutaconate CoA-transferase, subunit A: MjAS7_2566; glutaconate CoA-transferase, subunit B: MjAS7_2565.
* 3-Hydroxyisovaleryl-CoA <=> 3-Methylcrotonyl-CoA. 3-Hydroxyisovaleryl-CoA <=> 3-Methylcrotonyl-CoA + H2O (R04137, EC 4.2.1.17). Catalysed by enoyl-CoA hydratase: MjAS7_1064.
* (2S,3S)-3-Hydroxy-2-methylbutanoyl-CoA <=> 2-Methylbut-2-enoyl-CoA. (2S,3S)-3-Hydroxy-2-methylbutanoyl-CoA <=> 2-Methylbut-2-enoyl-CoA + H2O (R04204, EC 4.2.1.17). Catalysed by enoyl-CoA hydratase: MjAS7_1064.
* 2-Methylbut-2-enoyl-CoA <=> (S)-2-Methylbutanoyl-CoA. (S)-2-Methylbutanoyl-CoA + Acceptor <=> 2-Methylbut-2-enoyl-CoA + Reduced acceptor (R03172, EC 1.3.8.1, 1.3.8.7). Catalysed by butyryl-CoA dehydrogenase: MjAS7_0390; acyl-CoA dehydrogenase: MjAS7_0897, MjAS7_2226.
* Phenylpropanoate <=> cis-3-(Carboxy-ethyl)-3,5-cyclo-hexadiene-1,2-diol. Phenylpropanoate + Oxygen + NADH + H+ <=> cis-3-(Carboxy-ethyl)-3,5-cyclo-hexadiene-1,2-diol + NAD+ (R06782, EC 1.14.12.19). Catalysed by 3-phenylpropionate/trans-cinnamate dioxygenase ferredoxin reductase component: MjAS7_1226; 3-phenylpropionate/trans-cinnamate dioxygenase subunit alpha: MjAS7_2151.
* L-Selenocysteine <=> L-Selenocystathionine. O-Phosphorylhomoserine + L-Selenocysteine <=> L-Selenocystathionine + Orthophosphate (R04944, EC 2.5.1.48). Catalysed by cystathionine gamma-synthase: MjAS7_1439.
* Selenohomocysteine <=> L-Selenomethionine. Selenohomocysteine + 5-Methyltetrahydropteroyltri-L-glutamate <=> L-Selenomethionine + Tetrahydropteroyltri-L-glutamate (R09365, EC 2.1.1.14). Catalysed by 5-methyltetrahydropteroyltriglutamate--homocysteine methyltransferase: MjAS7_0540, MjAS7_0541.
* L-Selenomethionine <=> Selenomethionyl-tRNA(Met). ATP + L-Selenomethionine + tRNA(Met) <=> AMP + Diphosphate + Selenomethionyl-tRNA(Met) (R04773, EC 6.1.1.10). Catalysed by methionyl-tRNA synthetase: MjAS7_0212.
* L-Selenocysteine <=> L-Selenocystathionine. O-Succinyl-L-homoserine + L-Selenocysteine <=> L-Selenocystathionine + Succinate (R04946, EC 2.5.1.48). Catalysed by cystathionine gamma-synthase: MjAS7_1439.
* trans-3-Chloroallyl aldehyde <=> trans-3-Chloro-2-propene-1-ol. trans-3-Chloro-2-propene-1-ol + NAD+ <=> trans-3-Chloroallyl aldehyde + NADH + H+ (R05233, EC 1.1.1.1). Catalysed by alcohol dehydrogenase, propanol-preferring: MjAS7_2283.
* cis-3-Chloroallyl aldehyde <=> cis-3-Chloro-2-propene-1-ol. cis-3-Chloro-2-propene-1-ol + NAD+ <=> cis-3-Chloroallyl aldehyde + NADH + H+ (R05234, EC 1.1.1.1). Catalysed by alcohol dehydrogenase, propanol-preferring: MjAS7_2283.
* Chloroacetic acid <=> Glycolate. Chloroacetic acid + H2O <=> Glycolate + Hydrochloric acid (R05287, EC 3.8.1.2). Catalysed by 2-haloacid dehalogenase: MjAS7_2091, MjAS7_2608.
* 2-Chloromaleylacetate <=> 2-Maleylacetate. 2-Chloromaleylacetate + NADH <=> 2-Maleylacetate + NAD+ + Cl- (R05355, EC 1.3.1.32). Catalysed by maleylacetate reductase: MjAS7_2129.
* cis-2-Chloro-4-carboxymethylenebut-2-en-1,4-olide <=> 2-Chloromaleylacetate. cis-2-Chloro-4-carboxymethylenebut-2-en-1,4-olide + H2O <=> 2-Chloromaleylacetate (R05511, EC 3.1.1.45). Catalysed by carboxymethylenebutenolidase: MjAS7_2336.
* Cobalt-precorrin 3 <=> Cobalt-precorrin 4. Cobalt-precorrin 3 + S-Adenosyl-L-methionine <=> Cobalt-precorrin 4 + S-Adenosyl-L-homocysteine (R05809, EC 2.1.1.131). Catalysed by precorrin-3B C17-methyltransferase / cobalt-factor III methyltransferase: MjAS7_0396.
* (R)-Lipoate <=> Lipoyl-AMP. ATP + (R)-Lipoate <=> Diphosphate + Lipoyl-AMP (R07770, EC 6.3.1.20). Catalysed by lipoate---protein ligase: MjAS7_2574, MjAS7_2603, MjAS7_2658.
* 4-Fluoromuconolactone <=> 2-Maleylacetate. 4-Fluoromuconolactone + H2O <=> 2-Maleylacetate + Hydrofluoric acid (R08121, EC 3.1.1.45). Catalysed by carboxymethylenebutenolidase: MjAS7_2336.
* 1D-chiro-Inositol <=> 1-Keto-D-chiro-inositol. 1D-chiro-Inositol + NAD+ <=> 1-Keto-D-chiro-inositol + NADH + H+ (R09951, EC 1.1.1.369). Catalysed by myo-inositol 2-dehydrogenase / D-chiro-inositol 1-dehydrogenase: MjAS7_2194, MjAS7_2197.
* Propan-2-ol <=> Acetone. Propan-2-ol + NAD+ <=> Acetone + NADH + H+ (R10703, EC 1.1.1.-). Catalysed by NAD+-dependent secondary alcohol dehydrogenase Adh1: MjAS7_2283.
* (R)-Lipoate <=> Enzyme N6-(lipoyl)lysine. ATP + (R)-Lipoate + [Lipoyl-carrier protein]-L-lysine <=> Protein N6-(lipoyl)lysine + AMP + Diphosphate (R11143, EC 6.3.1.20). Catalysed by lipoate---protein ligase: MjAS7_2574, MjAS7_2603, MjAS7_2658.
* (R)-Lipoate <=> Lipoylprotein. ATP + (R)-Lipoate + Glycine cleavage system H <=> Lipoylprotein + AMP + Diphosphate (R12433, EC 6.3.1.20). Catalysed by lipoate---protein ligase: MjAS7_2574, MjAS7_2603, MjAS7_2658.
* Dihydrolipoate <=> Dihydrolipoyl-AMP. ATP + Dihydrolipoate <=> Dihydrolipoyl-AMP + Diphosphate (R12434). Catalysed by lipoate---protein ligase: MjAS7_2574, MjAS7_2603, MjAS7_2658.

Other genes on the map
* MjAS7_1246: plasma-membrane proton-efflux P-type ATPase [K01535; EC 7.1.2.1]
* MjAS7_0216: V-type ATP synthase alpha chain [K02117; EC 7.1.2.2, 7.2.2.1]
* MjAS7_0217: V-type ATP synthase beta chain [K02118]
* MjAS7_0218: V-type ATP synthase subunit D [K02120]
* MjAS7_0215: V-type proton ATPase subunit E [K02121]
* MjAS7_0214: V-type ATP synthase subunit F [K02122]
* MjAS7_0213: ATP synthase subunit I [K02123]
* MjAS7_0220: ATP synthase subunit K [K02124]
* MjAS7_1209: heme/copper-type cytochrome/quinol oxidase subunit 2 [K02275; EC 7.1.1.9]
* MjAS7_1036: thiosulfate dehydrogenase [quinone] small subunit [K16936; EC 1.8.5.2]
* MjAS7_1035: thiosulfate dehydrogenase [quinone] large subunit [K16937; EC 1.8.5.2]
* MjAS7_1046: thiosulfate dehydrogenase [quinone] large subunit [K16937; EC 1.8.5.2]
* MjAS7_0911: hypothetical protein [K24007]
* MjAS7_0915: putative respiratory nitrate reductase subunit cytochrome b-561 [K24008]
* MjAS7_0914: cytochrome c oxidase polypeptide 1 [K24009; EC 7.1.1.4]
* MjAS7_1218: cytochrome c oxidase polypeptide 1 [K24009; EC 7.1.1.4]
* MjAS7_0913: quinol oxidase subunit 2 [K24010; EC 7.1.1.4]
* MjAS7_1219: quinol oxidase polypeptide II [K24010; EC 7.1.1.4]
* MjAS7_0989: quinol oxidase subunit 1/3 [K24011; EC 7.1.1.4]

Modules complete in this genome
* Tryptophan biosynthesis, chorismate => tryptophan (M00023)
* C10-C20 isoprenoid biosynthesis, bacteria (M00364)
* C10-C20 isoprenoid biosynthesis, archaea (M00365)
* Lysine biosynthesis, mediated by LysW, 2-aminoadipate => lysine (M00031)
* Adenine ribonucleotide biosynthesis, IMP => ADP,ATP (M00049)
* Pyrimidine ribonucleotide biosynthesis, UMP => UDP/UTP,CDP/CTP (M00052)
* Non-phosphorylative Entner-Doudoroff pathway, gluconate/galactonate => glycerate (M00309)
* Deoxyribonucleotide biosynthesis, ADP/GDP/CDP/UDP => dATP/dGTP/dCTP/dUTP (M00053)
* beta-Oxidation, acyl-CoA synthesis (M00086)
* Succinate dehydrogenase, prokaryotes (M00149)
* Citrate cycle, first carbon oxidation, oxaloacetate => 2-oxoglutarate (M00010)
* Citrate cycle, second carbon oxidation, 2-oxoglutarate => oxaloacetate (M00011)
* Glycolysis, core module involving three-carbon compounds (M00002)
* Gluconeogenesis, oxaloacetate => fructose-6P (M00003)
* PRPP biosynthesis, ribose-5P => PRPP (M00005)
* Hydroxypropionate-hydroxybutylate cycle (M00375)
* Citrate cycle (TCA cycle, Krebs cycle) (M00009)
* Threonine biosynthesis, aspartate => homoserine => threonine (M00018)
* C5 isoprenoid biosynthesis, mevalonate pathway (M00095)
* Lycopene biosynthesis, geranylgeranyl-PP => lycopene (M00097)
* Propanoyl-CoA metabolism, propanoyl-CoA => succinyl-CoA (M00741)
* Ornithine biosynthesis, mediated by LysW, glutamate => ornithine (M00763)
* Glycine cleavage system (M00621)
* Semi-phosphorylative Entner-Doudoroff pathway, gluconate/galactonate => glycerate-3P (M00633)
* Pentose phosphate pathway, archaea, fructose-6P => ribose-5P (M00580)
* Leucine biosynthesis, 2-oxoisovalerate => 2-oxoisocaproate (M00432)
* CAM (Crassulacean acid metabolism), dark (M00168)
* Pyruvate oxidation, pyruvate => acetyl-CoA (M00307)
* Arginine biosynthesis, ornithine => arginine (M00844)
* dTDP-L-Rha biosynthesis, Glc-1P => dTDP-L-Rha (M00793)
* Molybdenum cofactor biosynthesis, GTP => molybdenum cofactor (M00880)
* UDP-GlcNAc biosynthesis, prokaryotes, Fru-6P => UDP-GlcNAc (M00909)
* Pyridoxal phosphate biosynthesis, R5P + glyceraldehyde-3P + glutamine => pyridoxal-P (M00916)
* Thiamine biosynthesis, archaea, AIR (+ NAD+) => TMP/TPP (M00896)
* Sulfur oxidation, tetrathionate intermediate (S4I) pathway, thiosulfate => sulfur + sulfate + thiosulfate (M00984)
* UDP-GalNAc biosynthesis, Fru-6P => UDP-GalNAc (M01002)
* Methylcitrate cycle (M00982)
* GDP-Man biosynthesis, Fru-6P => GDP-Man (M01000)
* Sulfur reduction, sulfur => sulfide (M00986)

Related pathways
* Glycolysis / Gluconeogenesis; Citrate cycle (TCA cycle); Pentose phosphate pathway; Pentose and glucuronate interconversions; Fructose and mannose metabolism; Galactose metabolism; Fatty acid biosynthesis; Fatty acid degradation; Ubiquinone and other terpenoid-quinone biosynthesis; Oxidative phosphorylation; Arginine biosynthesis; Purine metabolism; Pyrimidine metabolism; Alanine, aspartate and glutamate metabolism; Glycine, serine and threonine metabolism; Monobactam biosynthesis; Cysteine and methionine metabolism; Valine, leucine and isoleucine degradation; Valine, leucine and isoleucine biosynthesis; Lysine biosynthesis; Lysine degradation; Arginine and proline metabolism; Histidine metabolism; Tyrosine metabolism; Phenylalanine metabolism; Chlorocyclohexane and chlorobenzene degradation; Benzoate degradation; Fluorobenzoate degradation; Tryptophan metabolism; Phenylalanine, tyrosine and tryptophan biosynthesis; Novobiocin biosynthesis; beta-Alanine metabolism; Selenocompound metabolism; Cyanoamino acid metabolism; Glutathione metabolism; Starch and sucrose metabolism; Amino sugar and nucleotide sugar metabolism; Streptomycin biosynthesis; Polyketide sugar unit biosynthesis; Acarbose and validamycin biosynthesis; Teichoic acid biosynthesis; Glycerolipid metabolism; Inositol phosphate metabolism; Glycerophospholipid metabolism; alpha-Linolenic acid metabolism; Pyruvate metabolism; Toluene degradation; Chloroalkane and chloroalkene degradation; Naphthalene degradation; Aminobenzoate degradation; Glyoxylate and dicarboxylate metabolism; Nitrotoluene degradation; Propanoate metabolism; Butanoate metabolism; C5-Branched dibasic acid metabolism; One carbon pool by folate; Methane metabolism; Carbon fixation by Calvin cycle; Other carbon fixation pathways; Thiamine metabolism; Riboflavin metabolism; Vitamin B6 metabolism; Nicotinate and nicotinamide metabolism; Pantothenate and CoA biosynthesis; Biotin metabolism; Lipoic acid metabolism; Folate biosynthesis; Porphyrin metabolism; Terpenoid backbone biosynthesis; Carotenoid biosynthesis; Pinene, camphor and geraniol degradation; Nitrogen metabolism; Sulfur metabolism
